Path2Models BMID000000140538: genome-scale metabolic model of Pediococcus pentosaceus (strain ATCC 25745 / 183-1w)
Generated automatically from KEGG and MetaCyc with the SuBliMinaL Toolbox for the Path2Models project (PMID 24180668). The file also holds 1198 placeholder transport steps without genes, one for each metabolite, which are not listed.

The model has 1096 reactions, 2336 metabolites and 766 genes. Metabolites by compartment: intracellular 1152, extracellular 1151, biomass 33.
The model assigns no subsystems; reactions are grouped by the KEGG pathway of their KEGG reaction, so a group may be only a fragment of its pathway. Arrows are two-way because the pipeline did not curate directions.

Subsystems (reactions, genes):
- Reactions with no subsystem: 459, 245
- Purine metabolism: 73, 101
- Pyrimidine metabolism: 67, 71
- Glycolysis / Gluconeogenesis: 37, 56
- Amino sugar and nucleotide sugar metabolism: 33, 50
- Pyruvate metabolism: 32, 37
- Galactose metabolism: 30, 26
- Fatty acid biosynthesis: 28, 11
- One carbon pool by folate: 26, 18
- Aminoacyl-tRNA biosynthesis: 25, 47
- Pentose phosphate pathway: 22, 31
- Arginine and proline metabolism: 22, 25
- Methane metabolism: 21, 34
- Glycine, serine and threonine metabolism: 21, 22
- Alanine, aspartate and glutamate metabolism: 21, 33
- Fructose and mannose metabolism: 17, 33
- Citrate cycle (TCA cycle): 17, 14
- Carbon fixation in photosynthetic organisms: 16, 22
- Starch and sucrose metabolism: 16, 21
- Carbon fixation pathways in prokaryotes: 16, 27
- Glycerophospholipid metabolism: 16, 24
- Nicotinate and nicotinamide metabolism: 16, 14
- Lysine biosynthesis: 15, 21
- Peptidoglycan biosynthesis: 14, 20
- Glyoxylate and dicarboxylate metabolism: 13, 11
- Glycerolipid metabolism: 13, 21
- Cysteine and methionine metabolism: 13, 14
- Terpenoid backbone biosynthesis: 13, 18
- Thiamine metabolism: 13, 11
- Valine, leucine and isoleucine biosynthesis: 12, 3
- Pantothenate and CoA biosynthesis: 12, 11
- Folate biosynthesis: 12, 6
- Valine, leucine and isoleucine degradation: 10, 6
- Riboflavin metabolism: 10, 10
- Butanoate metabolism: 8, 10
- Biotin metabolism: 8, 5
- Tyrosine metabolism: 7, 4
- Nitrogen metabolism: 6, 10
- Selenocompound metabolism: 6, 5
- Ubiquinone and other terpenoid-quinone biosynthesis: 6, 3
- Cyanoamino acid metabolism: 5, 13
- Benzoate degradation: 5, 4
- Propanoate metabolism: 5, 8
- Xylene degradation: 5, 2
- Inositol phosphate metabolism: 4, 3
- Pentose and glucuronate interconversions: 4, 6
- Glutathione metabolism: 4, 6
- Biosynthesis of unsaturated fatty acids: 4, 4
- D-Glutamine and D-glutamate metabolism: 4, 12
- Taurine and hypotaurine metabolism: 3, 7
- D-Alanine metabolism: 3, 6
- Streptomycin biosynthesis: 3, 3
- Sphingolipid metabolism: 3, 2
- Polycyclic aromatic hydrocarbon degradation: 3, 1
- Glucosinolate biosynthesis: 3, 0
- Tryptophan metabolism: 3, 3
- Tropane, piperidine and pyridine alkaloid biosynthesis: 3, 1
- C5-Branched dibasic acid metabolism: 2, 3
- Dioxin degradation: 2, 1
- Phosphonate and phosphinate metabolism: 2, 2
- Aminobenzoate degradation: 2, 2
- Lipoic acid metabolism: 2, 2
- Phenylalanine metabolism: 2, 1
- Phenylalanine, tyrosine and tryptophan biosynthesis: 2, 1
- Synthesis and degradation of ketone bodies: 1, 1
- Butirosin and neomycin biosynthesis: 1, 1
- Tetracycline biosynthesis: 1, 4
- Aflatoxin biosynthesis: 1, 4
- Toluene degradation: 1, 1
- Porphyrin and chlorophyll metabolism: 1, 2
- Zeatin biosynthesis: 1, 1
- Caprolactam degradation: 1, 1
- Ethylbenzene degradation: 1, 1
- Styrene degradation: 1, 2
- Ascorbate and aldarate metabolism: 1, 1
- Novobiocin biosynthesis: 1, 0
- Isoquinoline alkaloid biosynthesis: 1, 0
- Penicillin and cephalosporin biosynthesis: 1, 1
- Lysine degradation: 1, 3
- Phenylpropanoid biosynthesis: 1, 0
- Fatty acid degradation: 1, 1
- Histidine metabolism: 1, 1

Biomass reaction BIOMASS_REACTION: glycine + L-tyrosine zwitterion + L-aspartate(1-) + L-lysinium(1+) + L-threonine zwitterion + L-isoleucine zwitterion + L-leucine zwitterion + L-valine zwitterion + L-argininium(1+) + L-asparagine zwitterion + glutamate(1-) + L-glutamine zwitterion + L-proline + L-histidine zwitterion + L-alanine zwitterion + L-serine + L-cysteine zwitterion + L-methionine zwitterion + L-phenylalanine + L-tryptophan zwitterion + AMP + GMP(3-) + CMP + UMP(2-) + dAMP + dGMP(2-) + dCMP(2-) + dTMP + glycogen + ATP => ADP + phosphate + biomass